Phenylalanine metabolism in Klebsiella oxytoca 10 5243
Subsystem of AGORA2 Klebsiella oxytoca 10 5243, a genome-scale metabolic model of Klebsiella oxytoca 10 5243, version 2.01. It holds 23 reactions and 30 genes.
Reactions are grouped by the subsystem they have in other AGORA2 strains.

1. 3-hydroxycinnamate hydroxylase (3HCINNMH), EC 1.14.13.-
   3-hydroxycinnamic acid + H+ + NADH + O2 => 2,3-dihydroxicinnamic acid + H2O + NAD+  (cytoplasm)
   Genes: HMPREF9687_RS17230
   MetaNetX MNXR156

2. 3-(3-hydroxy-phenyl)propionate hydroxylase (3HPPPNH), EC 1.14.13.-
   3-(3-hydroxy-phenyl)propionate + H+ + NADH + O2 => 3-(2,3-Dihydroxyphenyl)propanoate + H2O + NAD+  (cytoplasm)
   Genes: HMPREF9687_RS17230
   MetaNetX MNXR162

3. 3-deoxy-D-arabino-heptulosonate 7-phosphate synthetase (DDPA), EC 4.1.2.15
   D-Erythrose 4-phosphate + H2O + Phosphoenolpyruvate => 2-Dehydro-3-deoxy-D-arabino-heptonate 7-phosphate + phosphate  (cytoplasm)
   Genes: (HMPREF9687_RS17090 or HMPREF9687_RS12295 or HMPREF9687_RS23745) and HMPREF9687_RS28165 and unknown gene
   MetaNetX MNXR1486

4. 3-dehydroquinate synthase (DHQS), EC 4.2.3.4
   2-Dehydro-3-deoxy-D-arabino-heptonate 7-phosphate => 3-Dehydroquinate + phosphate  (cytoplasm)
   Genes: HMPREF9687_RS07650
   MetaNetX MNXR1594

5. 3-dehydroquinate dehydratase, irreversible (DHQTi), EC 4.2.1.10
   3-Dehydroquinate => 3-Dehydroshikimate + H2O  (cytoplasm)
   Genes: HMPREF9687_RS03725
   MetaNetX MNXR55233

6. shikimate dehydrogenase (SHK3Dr), EC 1.1.1.25
   3-Dehydroshikimate + H+ + NADPH <=> NADP+ + Shikimate  (cytoplasm)
   Genes: HMPREF9687_RS17200 or HMPREF9687_RS08030 or HMPREF9687_RS25925 or HMPREF9687_RS03735 or HMPREF9687_RS00820
   MetaNetX MNXR55917

7. shikimate kinase (SHKK), EC 2.7.1.71
   ATP + Shikimate => ADP + H+ + Shikimate 5-phosphate  (cytoplasm)
   Genes: HMPREF9687_RS07645 or HMPREF9687_RS26300
   MetaNetX MNXR4842

8. 3-phosphoshikimate 1-carboxyvinyltransferase (PSCVT), EC 2.5.1.19
   Phosphoenolpyruvate + Shikimate 5-phosphate <=> 5-O-(1-Carboxyvinyl)-3-phosphoshikimate + phosphate  (cytoplasm)
   Genes: HMPREF9687_RS22860
   MetaNetX MNXR4464

9. chorismate synthase (CHORS), EC 4.2.3.5
   5-O-(1-Carboxyvinyl)-3-phosphoshikimate => chorismate + phosphate  (cytoplasm)
   Genes: HMPREF9687_RS13630
   MetaNetX MNXR1160

10. 2-hydroxy-6-ketonona-2,4-dienedioic acid hydrolase (HKNDDH), EC 3.7.1.-
   H2O + 2-Hydroxy-6-oxonona-2,4-diene-1,9-dioate => H+ + 2-Oxopent-4-enoate + Succinate  (cytoplasm)
   Genes: HMPREF9687_RS17240
   MetaNetX MNXR71753

11. 2-oxopent-4-enoate hydratase (OP4ENH), EC 4.2.1.80
   H2O + 2-Oxopent-4-enoate => 4-Hydroxy-2-oxopentanoate  (cytoplasm)
   Genes: HMPREF9687_RS17245
   MetaNetX MNXR69594

12. 4-hydroxy-2-oxopentanoate aldolase (HOPNTAL), EC 4.1.3.39
   4-Hydroxy-2-oxopentanoate => Acetaldehyde + Pyruvate  (cytoplasm)
   Genes: HMPREF9687_RS17255
   MetaNetX MNXR2997

13. 2-hydroxy-6-ketononotrienedioate hydrolase (HKNTDH), EC 3.7.1.14
   H2O + 2-hydroxy-6-ketononatrienedioate => Fumarate + H+ + 2-Oxopent-4-enoate  (cytoplasm)
   Genes: HMPREF9687_RS17240
   MetaNetX MNXR79300

14. L-arogenate:2-oxoglutarate aminotransferase (LARGNAT), EC 2.6.1.57
   L-Arogenate + Oxaloacetate <=> L-aspartate + Prephenate  (cytoplasm)
   Genes: HMPREF9687_RS01045
   MetaNetX MNXR8691

15. prephenate dehydratase (PPNDH), EC 4.2.1.51
   H+ + Prephenate => CO2 + H2O + keto-phenylpyruvate  (cytoplasm)
   Genes: HMPREF9687_RS12310 or HMPREF9687_RS12020
   MetaNetX MNXR4404

16. Phenylalanine Transaminase (PHETA1), EC 2.6.1.1, 2.6.1.42, 2.6.1.5, 2.6.1.57, 2.6.1.58, 2.6.1.9
   2-Oxoglutarate + L-phenylalanine <=> L-glutamate + keto-phenylpyruvate  (cytoplasm)
   Genes: HMPREF9687_RS01045 or (unknown gene and HMPREF9687_RS15085)
   Rhea 25155; KEGG R00694; MetaNetX MNXR102631

17. Phenylpyruvate:Oxygen Oxidoreductase (Hydroxylating, Decarboxylating) (PPOR), EC 1.13.11.27
   O2 + keto-phenylpyruvate => 2-Hydroxyphenylacetate + CO2  (cytoplasm)
   Genes: HMPREF9687_RS03715 or HMPREF9687_RS17195 or HMPREF9687_RS17190
   Rhea 31110; KEGG R01372; MetaNetX MNXR103126

18. Melilotate 3-monooxygenase (MELTOX), EC 1.14.13.4
   H+ + Melilotate + NADH + O2 => 3-(2,3-Dihydroxyphenyl)propanoate + H2O + NAD+  (cytoplasm)
   Genes: HMPREF9687_RS17230
   MetaNetX MNXR7422

19. Quinate:pyrroloquinoline-quinone 5-oxidoreductase (QUIDH), EC 1.1.99.25
   Pyrroloquinoline-quinone + Quinate => 3-Dehydroquinate + Reduced pyrroloquinoline-quinone  (cytoplasm)
   Genes: HMPREF9687_RS17495 or HMPREF9687_RS20170
   MetaNetX MNXR84091

20. Phenylacetaldehyde:NAD+ Oxidoreductase Phenylalanine Metabolism Styrene Degradation (r0545), EC 1.2.1.5
   H2O + NAD+ + phenylacetaldehyde => 2 H+ + NADH + phenylacetate  (cytoplasm)
   Genes: HMPREF9687_RS20455
   MetaNetX MNXR652

21. Phenylacetate Coenzyme A Ligase (PACCOAL), EC 6.2.1.30
   ATP + CoA + phenylacetate => AMP + phenylacetyl-CoA(4-) + Diphosphate  (cytoplasm)
   Genes: HMPREF9687_RS20305
   Rhea 20959; KEGG R02539; MetaNetX MNXR102315

22. predicted multicomponent oxygenase/reductase subunit for phenylacetic acid degradation (PHACOAO), EC 1.14.13.149
   H2O + O2 + phenylacetyl-CoA(4-) => cis-dihydrodiol derivative of phenylacetyl-CoA  (cytoplasm)

23. Beta-ketoadipyl-CoA thiolase (KACOAT2), EC 2.3.1.16
   CoA + cis-dihydrodiol derivative of phenylacetyl-CoA + H2O => Acetyl-CoA + 3-hydroxyadipyl-CoA  (cytoplasm)